trehalose degradation IV in an organism or community that the file does not name
Subsystem of BA (cumbof/muODE), a genome-scale metabolic model of an organism or community that the file does not name. It holds 37 reactions and 1 gene.

reaction | equation | compartment | EC | gene rule | PMID
ATP:D-glucose 6-phosphotransferase | D-Glucose + ATP -> H+ + ADP + D-glucose-6-phosphate | cytosol | 2.7.1.1, 2.7.1.2 | AP009256_1_995 | -
ITP:D-glucose 6-phosphotransferase | D-Glucose + ITP -> H+ + D-glucose-6-phosphate + IDP | cytosol | 2.7.1.1, 2.7.1.2 | AP009256_1_995 | -
ATP:D-fructose 6-phosphotransferase | ATP + D-Fructose -> H+ + ADP + D-fructose-6-phosphate | cytosol | 2.7.1.1, 2.7.1.2 | AP009256_1_995 | -
ITP:D-fructose 6-phosphotransferase | D-Fructose + ITP -> H+ + IDP + D-fructose-6-phosphate | cytosol | 2.7.1.1, 2.7.1.2 | AP009256_1_995 | -
dATP:D-glucose 6-phosphotransferase | D-Glucose + dATP -> H+ + D-glucose-6-phosphate + dADP | cytosol | 2.7.1.1, 2.7.1.2 | AP009256_1_995 | -
dATP:D-fructose 6-phosphotransferase | D-Fructose + dATP -> H+ + D-fructose-6-phosphate + dADP | cytosol | 2.7.1.1, 2.7.1.2 | AP009256_1_995 | -
ATP:D-mannose 6-phosphotransferase | ATP + D-Mannose -> H+ + ADP + D-mannose-6-phosphate | cytosol | 2.7.1.1, 2.7.1.2 | AP009256_1_995 | -
ITP:D-mannose 6-phosphotransferase | ITP + D-Mannose -> H+ + IDP + D-mannose-6-phosphate | cytosol | 2.7.1.1, 2.7.1.2 | AP009256_1_995 | -
dATP:D-mannose 6-phosphotransferase | dATP + D-Mannose -> H+ + dADP + D-mannose-6-phosphate | cytosol | 2.7.1.1, 2.7.1.2 | AP009256_1_995 | -
ATP:beta-D-glucose 6-phosphotransferase | beta-D-Glucose + ATP -> H+ + ADP + beta-D-Glucose 6-phosphate | cytosol | 2.7.1.1, 2.7.1.2 | AP009256_1_995 | -
ATP:D-glucosamine 6-phosphotransferase | ATP + GLUM -> H+ + ADP + D-Glucosamine phosphate | cytosol | 2.7.1.1, 2.7.1.2 | AP009256_1_995 | -
ITP:D-glucosamine 6-phosphotransferase | ITP + GLUM -> H+ + IDP + D-Glucosamine phosphate | cytosol | 2.7.1.1, 2.7.1.2 | AP009256_1_995 | -
dATP:D-glucosamine 6-phosphotransferase | dATP + GLUM -> H+ + D-Glucosamine phosphate + dADP | cytosol | 2.7.1.1, 2.7.1.2 | AP009256_1_995 | -
ATP:D-hexose 6-phosphotransferase | ATP + D-Hexose -> ADP + D-Hexose 6-phosphate | cytosol | 2.7.1.1, 2.7.1.2 | AP009256_1_995 | -
ITP:D-hexose 6-phosphotransferase | ITP + D-Hexose -> IDP + D-Hexose 6-phosphate | cytosol | 2.7.1.1, 2.7.1.2 | AP009256_1_995 | -
dATP:D-hexose 6-phosphotransferase | dATP + D-Hexose -> dADP + D-Hexose 6-phosphate | cytosol | 2.7.1.1, 2.7.1.2 | AP009256_1_995 | -
ATP:D-hexose 6-phosphotransferase | ATP + Sorbitol -> H+ + ADP + Sorbitol 6-phosphate | cytosol | 2.7.1.1, 2.7.1.2 | AP009256_1_995 | -
ITP:D-hexose 6-phosphotransferase | ITP + Sorbitol -> H+ + IDP + Sorbitol 6-phosphate | cytosol | 2.7.1.1, 2.7.1.2 | AP009256_1_995 | -
dATP:D-hexose 6-phosphotransferase | Sorbitol + dATP -> H+ + dADP + Sorbitol 6-phosphate | cytosol | 2.7.1.1, 2.7.1.2 | AP009256_1_995 | -
ITP:D-glucose 6-phosphotransferase | ITP + ALPHA-D-GLUCOSE -> H+ + IDP + 6-O-phosphonato-alpha-D-glucopyranose | cytosol | 2.7.1.1, 2.7.1.2 | AP009256_1_995 | -
ITP:D-glucose 6-phosphotransferase | beta-D-Glucose + ITP -> H+ + IDP + beta-D-Glucose 6-phosphate | cytosol | 2.7.1.1, 2.7.1.2 | AP009256_1_995 | -
ATP:D-fructose 6-phosphotransferase | ATP + D-Fructose -> H+ + ADP + 6-O-phosphonato-beta-D-fructofuranose | cytosol | 2.7.1.1, 2.7.1.2 | AP009256_1_995 | -
ITP:D-fructose 6-phosphotransferase | D-Fructose + ITP -> H+ + IDP + 6-O-phosphonato-beta-D-fructofuranose | cytosol | 2.7.1.1, 2.7.1.2 | AP009256_1_995 | -
dATP:D-glucose 6-phosphotransferase | dATP + ALPHA-D-GLUCOSE -> H+ + dADP + 6-O-phosphonato-alpha-D-glucopyranose | cytosol | 2.7.1.1, 2.7.1.2 | AP009256_1_995 | -
dATP:D-glucose 6-phosphotransferase | beta-D-Glucose + dATP -> H+ + dADP + beta-D-Glucose 6-phosphate | cytosol | 2.7.1.1, 2.7.1.2 | AP009256_1_995 | -
dATP:D-fructose 6-phosphotransferase | D-Fructose + dATP -> H+ + dADP + 6-O-phosphonato-beta-D-fructofuranose | cytosol | 2.7.1.1, 2.7.1.2 | AP009256_1_995 | -
ATP:D-mannose 6-phosphotransferase | ATP + ALPHA-D-MANNOSE -> H+ + ADP + D-mannose-6-phosphate | cytosol | 2.7.1.1, 2.7.1.2 | AP009256_1_995 | -
ATP:D-mannose 6-phosphotransferase | ATP + beta-D-Mannose -> H+ + ADP + D-mannose-6-phosphate | cytosol | 2.7.1.1, 2.7.1.2 | AP009256_1_995 | -
ITP:D-mannose 6-phosphotransferase | ITP + ALPHA-D-MANNOSE -> H+ + IDP + D-mannose-6-phosphate | cytosol | 2.7.1.1, 2.7.1.2 | AP009256_1_995 | -
ITP:D-mannose 6-phosphotransferase | ITP + beta-D-Mannose -> H+ + IDP + D-mannose-6-phosphate | cytosol | 2.7.1.1, 2.7.1.2 | AP009256_1_995 | -
dATP:D-mannose 6-phosphotransferase | dATP + ALPHA-D-MANNOSE -> H+ + dADP + D-mannose-6-phosphate | cytosol | 2.7.1.1, 2.7.1.2 | AP009256_1_995 | -
dATP:D-mannose 6-phosphotransferase | dATP + beta-D-Mannose -> H+ + dADP + D-mannose-6-phosphate | cytosol | 2.7.1.1, 2.7.1.2 | AP009256_1_995 | -
ATP:alpha-D-glucose 6-phosphotransferase | ATP + ALPHA-D-GLUCOSE -> H+ + ADP + 6-O-phosphonato-alpha-D-glucopyranose | cytosol | 2.7.1.1, 2.7.1.2 | AP009256_1_995 | -
ATP:D-glucosamine 6-phosphotransferase | ATP + beta-D-Glucosamine -> H+ + ADP + D-Glucosamine phosphate | cytosol | 2.7.1.1, 2.7.1.2 | AP009256_1_995 | -
ITP:D-glucosamine 6-phosphotransferase | ITP + beta-D-Glucosamine -> H+ + IDP + D-Glucosamine phosphate | cytosol | 2.7.1.1, 2.7.1.2 | AP009256_1_995 | -
dATP:D-glucosamine 6-phosphotransferase | dATP + beta-D-Glucosamine -> H+ + D-Glucosamine phosphate + dADP | cytosol | 2.7.1.1, 2.7.1.2 | AP009256_1_995 | -
ATP:D-fructose 6-phosphotransferase | ATP + FRUCTOSE -> H+ + ADP + 6-O-phosphonato-beta-D-fructofuranose | cytosol | 2.7.1.1, 2.7.1.2 | AP009256_1_995 | -